One subsystem of Model Exported from COBRA Toolbox (emilpaulitz/PCM), a genome-scale metabolic model of an organism or community that the file does not name: 5 reactions and 1 gene.

1. phosphatic acid phosphatase, EC 3.1.3.4
   H2O, water [chloroplast] + [GP1001] PA(16:0/16:0) [chloroplastMembrane] => Orthophosphate [chloroplast] + [GL0201] DG(16:0/16:0) [chloroplastMembrane]
   Genes: ATCol_0_5G63370
   Evidence: PMID 17652095

2. phosphatic acid phosphatase, EC 3.1.3.4
   H2O, water [chloroplast] + [GP1001] PA(18:1(9Z)/16:0), prokaryotic [chloroplastMembrane] => Orthophosphate [chloroplast] + [GL0201] DG(18:1(9Z)/16:0), prokaryotic [chloroplastMembrane]
   Genes: ATCol_0_5G63370
   Evidence: PMID 17652095

3. phosphatic acid phosphatase, EC 3.1.3.4
   H2O, water [chloroplast] + [GP1001] PA(16:0/18:2(9Z,12Z)), eukaryotic [chloroplastMembrane] => Orthophosphate [chloroplast] + [GL0201] DG(16:0/18:2(9Z,12Z)), eukaryotic [chloroplastMembrane]
   Genes: ATCol_0_5G63370
   Evidence: PMID 17652095

4. phosphatic acid phosphatase, EC 3.1.3.4
   H2O, water [chloroplast] + [GP1001] PA(18:2(9Z,12Z)/18:2(9Z,12Z)) [chloroplastMembrane] => Orthophosphate [chloroplast] + [GL0201] DG(18:2(9Z,12Z)/18:2(9Z,12Z)) [chloroplastMembrane]
   Genes: ATCol_0_5G63370
   Evidence: PMID 17652095

5. phosphatic acid phosphatase, EC 3.1.3.4
   H2O, water [chloroplast] + [GP1001] PA(18:1(9Z)_18:2(9Z,12Z)) [chloroplastMembrane] => Orthophosphate [chloroplast] + [GL0201] DG(18:1(9Z)_18:2(9Z,12Z)) [chloroplastMembrane]
   Genes: ATCol_0_5G63370
   Evidence: PMID 17652095

Subsystem: diacylglycerol synthesis, chloroplast